De Novo Triacylglycerol Biosynthesis TG(20:5(5Z,8Z,11Z,14Z,17Z)/18:2(9Z,12Z)/22:5(7Z,10Z,13Z,16Z,19Z)) (SMP0016150, PW017025)

Organism: Homo sapiens
Category: Metabolic

Description:
A triglyceride (TG, triacylglycerol, TAG, or triacylglyceride) is an ester derived from glycerol and three fatty acids. Triglycerides are the main constituents of body fat in humans and other animals, as well as vegetable fat. They are also present in the blood to enable the bidirectional transference of adipose fat and blood glucose from the liver, and are a major component of human skin oils. (Wikipedia) De novo biosynthesis of triglycerides is also known as the phosphatidic acid pathway, and it is mainly associated with the liver and adipose tissue. All membrane-localized enzymes are coloured dark green in the image. First, dihydroxyacetone phosphate (or glycerone phosphate) from glycolysis is used by the cytosolic enzyme glycerol-3-phosphate dehydrogenase [NAD(+)] to synthesize sn-glycerol 3-phosphate. Second, the mitochondrial outer membrane enzyme glycerol-3-phosphate acyltransferase esterifies an acyl-group to the sn-1 position of sn-glycerol 3-phosphate to form 1-acyl-sn-glycerol 3-phosphate (lysophosphatidic acid or LPA). The next three steps are localized to the endoplasmic reticulum membrane. The enzyme 1-acyl-sn-glycerol-3-phosphate acyltransferase converts LPA into phosphatidic acid (1,2-diacyl-sn-glycerol 3-phosphate) by esterifying an acyl-group to the sn-2 position of the glycerol backbone. Next, magnesium-dependent phosphatidate phosphatase catalyzes the conversion of phosphatidic acid into diacylglycerol. Last, the enzyme diacylglycerol O-acyltransferase synthesizes triacylglycerol from diacylglycerol and a fatty acyl-CoA.

Reactions:
1. NADH + Dihydroxyacetone phosphate + Hydrogen Ion => NAD + Glycerol 3-phosphate; catalyst: Glycerol-3-phosphate dehydrogenase [NAD(+)], cytoplasmic (GPD1)
2. Eicosapentaenoyl-CoA + Glycerol 3-phosphate => Coenzyme A + LPA(20:5(5Z,8Z,11Z,14Z,17Z)/0:0); catalyst: Glycerol-3-phosphate acyltransferase 1, mitochondrial (GPAM)
3. Linoleoyl-CoA + LPA(20:5(5Z,8Z,11Z,14Z,17Z)/0:0) => Coenzyme A + PA(20:5(5Z,8Z,11Z,14Z,17Z)/18:2(9Z,12Z)); catalyst: 1-acyl-sn-glycerol-3-phosphate acyltransferase alpha (AGPAT1)
4. Water + PA(20:5(5Z,8Z,11Z,14Z,17Z)/18:2(9Z,12Z)) => DG(20:5(5Z,8Z,11Z,14Z,17Z)/18:2(9Z,12Z)/0:0) + Phosphate; catalyst: Phosphatidate phosphatase LPIN1 (LPIN1)
5. Clupanodonoyl-CoA + DG(20:5(5Z,8Z,11Z,14Z,17Z)/18:2(9Z,12Z)/0:0) => TG(20:5(5Z,8Z,11Z,14Z,17Z)/18:2(9Z,12Z)/22:5(7Z,10Z,13Z,16Z,19Z))[iso6] + Coenzyme A; catalyst: Diacylglycerol O-acyltransferase 1 (DGAT1)

Linked pathways:
Glycolysis via Dihydroxyacetone phosphate

Proteins:
Glycerol-3-phosphate acyltransferase 1, mitochondrial (GPAM, Q9HCL2); Glycerol-3-phosphate dehydrogenase [NAD(+)], cytoplasmic (GPD1, P21695); 1-acyl-sn-glycerol-3-phosphate acyltransferase alpha (AGPAT1, Q99943); Diacylglycerol O-acyltransferase 1 (DGAT1, O75907); Phosphatidate phosphatase LPIN1 (LPIN1, Q14693)

Metabolites:
Clupanodonoyl-CoA; Coenzyme A; DG(20:5(5Z,8Z,11Z,14Z,17Z)/18:2(9Z,12Z)/0:0); Dihydroxyacetone phosphate; Eicosapentaenoyl-CoA; Glycerol 3-phosphate; Hydrogen Ion; LPA(20:5(5Z,8Z,11Z,14Z,17Z)/0:0); Linoleoyl-CoA; NAD; NADH; PA(20:5(5Z,8Z,11Z,14Z,17Z)/18:2(9Z,12Z)); Phosphate; TG(20:5(5Z,8Z,11Z,14Z,17Z)/18:2(9Z,12Z)/22:5(7Z,10Z,13Z,16Z,19Z))[iso6]; Water

References:
PMID 18238778, PMID 21873652, PMID 16214399, PMID 8944226, PMID 24549054, PMID 7772607, PMID 14702039, PMID 17974005